Pentose and glucuronate interconversions in Flavonifractor plautii ATCC 29863
Subsystem of AGORA 1.03 Flavonifractor plautii ATCC 29863, a genome-scale metabolic model of Flavonifractor plautii ATCC 29863. It holds 10 reactions and 12 genes.

- L-arabinose <-> L-Ribulose in the cytosol. L-arabinose isomerase (EC 5.3.1.4, 5.3.1.5), encoded by g.26645.CDS.1171.
- D-glucuronate <-> D-Fructuronate in the cytosol. glucuronate isomerase (D-glucuronate) (EC 5.3.1.12), encoded by g.26645.CDS.1832.
- D-Mannonate + Nicotinamide adenine dinucleotide <-> D-Fructuronate + proton + Nicotinamide adenine dinucleotide - reduced in the cytosol. Mannonate oxidoreductase (EC 1.1.1.57), encoded by g.26645.CDS.1558.
- D-Galacturonate <-> D-Tagaturonate in the cytosol. glucuronate isomerase (D-galacturonate) (EC 5.3.1.12), encoded by g.26645.CDS.1832.
- D-Altronate + Nicotinamide adenine dinucleotide <-> proton + Nicotinamide adenine dinucleotide - reduced + D-Tagaturonate in the cytosol. tagaturonate reductase (EC 1.1.1.58), encoded by g.26645.CDS.1718.
- D-Mannonate -> 2-Dehydro-3-deoxy-D-gluconate + Water in the cytosol. D-mannonate hydrolyase (EC 4.2.1.8), encoded by g.26645.CDS.855 or g.26645.CDS.1484 or g.26645.CDS.1153.
- 2-Dehydro-3-deoxy-D-gluconate + ATP -> 2-Dehydro-3-deoxy-D-gluconate 6-phosphate + ADP + proton in the cytosol. 2-dehydro-3-deoxygluconokinase (EC 2.7.1.178, 2.7.1.45), encoded by g.26645.CDS.1881.
- L-Ribulose 5-phosphate <-> D-xylulose 5-phosphate(2-) in the cytosol. L-ribulose-phosphate 4-epimerase (EC 5.1.3.4), encoded by g.26645.CDS.344.
- L-Xylulose 1-phosphate -> Dihydroxyacetone phosphate + glycolaldehyde in the cytosol. Rhamnulose-1-phosphate aldolase (xylulose-1-phosphate), encoded by g.26645.CDS.852.
- aldehydo-D-xylose <-> D-xylulose in the cytosol. xylose isomerase (EC 5.3.1.5), encoded by g.26645.CDS.3655 or g.26645.CDS.3633.

Genes: g.26645.CDS.1171, g.26645.CDS.1881, g.26645.CDS.1832, g.26645.CDS.1558, g.26645.CDS.855, g.26645.CDS.1484, g.26645.CDS.1153, g.26645.CDS.344, g.26645.CDS.852, g.26645.CDS.1718, g.26645.CDS.3655, g.26645.CDS.3633